One subsystem of SRR9274607.asm1 (Gibbons-Lab/2021_microbiome_course_data), a genome-scale metabolic model of an organism or community that the file does not name: 4 reactions and 3 genes.
The model file names no subsystems; reactions are grouped by the subsystem or pathway that their identifiers have in BiGG, VMH, KEGG or MetaCyc, so a group may be only a fragment of its pathway.

1. Branched-chain-amino-acid transaminase
   (S)-3-Methyl-2-oxopentanoate + L-Glutamate <=> 2-Oxoglutarate + L-Isoleucine  (cytosol)
   Genes: k141_1861_25

2. D-alanine transaminase, EC 2.6.1.21
   2-Oxoglutarate + D-Alanine <=> D-Glutamate + Pyruvate  (cytosol)
   Genes: k141_1669_22

3. OIVD2E
   (S)-3-Methyl-2-oxopentanoate + CoA + 4 H+ + NAD+ => CO2 + 2-methylbutanoyl-CoA + NADH  (cytosol)

4. VOR2bE
   3-Methyl-2-oxobutanoate + CoA + Oxidized ferredoxin => CO2 + Reduced ferredoxin + H+ + Isobutyryl-CoA  (cytosol)
   Genes: k141_1319_110

Genes: k141_1669_22, k141_1861_25, k141_1319_110

Subsystem: Stickland Reaction